Latilactobacillus_sakei_ELA214064_testmultiplegenomes (TheMEMOLab/SalmonMicrobialGenomeAtlas_SMGA): Transport (part 2 of 2)
Organism: Latilactobacillus sakei
138 reactions and 89 genes.
The model file names no subsystems; reactions are grouped by the subsystem or pathway that their identifiers have in BiGG, VMH, KEGG or MetaCyc, so a group may be only a fragment of its pathway.

reaction | equation | compartment | EC | gene rule | PMID
TRANS RXNBWI 115637cemaizeexpASN | L-Asparagine [extracellular space] + H+ [extracellular space] <=> H+ [cytosol] + L-Asparagine [cytosol] | several | - | unknown gene | -
calcium transport inout via proton antiporter | H+ [cytosol] + Calcium [extracellular space] => H+ [extracellular space] + Calcium [cytosol] | several | 2.A.19.-.- | unknown gene | -
Cadmium translocating P type ATPase | ATP [cytosol] + H2O [cytosol] + Cadmium [cytosol] => H+ [cytosol] + ADP [cytosol] + Phosphate [cytosol] + Cadmium [extracellular space] | several | 3.6.3.3, 3.6.3.46, 3.A.3.-.- | Latilactobacillus_sakei_ELA214064__testmultiplegenomes.RAST.CDS.648 or Latilactobacillus_sakei_ELA214064__testmultiplegenomes.RAST.CDS.1388 or Latilactobacillus_sakei_ELA214064__testmultiplegenomes.RAST.CDS.159 or Latilactobacillus_sakei_ELA214064__testmultiplegenomes.RAST.CDS.1269 or Latilactobacillus_sakei_ELA214064__testmultiplegenomes.RAST.CDS.191 | -
chorismate transport inout via proton symport | Chorismate [extracellular space] + H+ [extracellular space] => H+ [cytosol] + Chorismate [cytosol] | several | - | unknown gene | -
TRANS RXN 199ce | Cytosine [extracellular space] + H+ [extracellular space] <=> H+ [cytosol] + Cytosine [cytosol] | several | - | Latilactobacillus_sakei_ELA214064__testmultiplegenomes.RAST.CDS.404 | -
oligopeptide transporting ATPase | ATP [cytosol] + H2O [cytosol] + alaasp [extracellular space] => H+ [cytosol] + ADP [cytosol] + Phosphate [cytosol] + alaasp [cytosol] | several | 3.6.3.23, 3.A.1.5.- | Latilactobacillus_sakei_ELA214064__testmultiplegenomes.RAST.CDS.1887 | -
Dipeptide transport via ABC system gly glu | ATP [cytosol] + H2O [cytosol] + L glycinylglutamate [extracellular space] => H+ [cytosol] + ADP [cytosol] + Phosphate [cytosol] + L glycinylglutamate [cytosol] | several | - | Latilactobacillus_sakei_ELA214064__testmultiplegenomes.RAST.CDS.1887 | -
oligopeptide transporting ATPase | ATP [cytosol] + H2O [cytosol] + L Glycinylmethionine [extracellular space] => H+ [cytosol] + ADP [cytosol] + Phosphate [cytosol] + L Glycinylmethionine [cytosol] | several | 3.6.3.23, 3.A.1.5.- | Latilactobacillus_sakei_ELA214064__testmultiplegenomes.RAST.CDS.1887 | -
Dipeptide transport via ABC system met ala | ATP [cytosol] + H2O [cytosol] + metala [extracellular space] => H+ [cytosol] + ADP [cytosol] + Phosphate [cytosol] + metala [cytosol] | several | - | Latilactobacillus_sakei_ELA214064__testmultiplegenomes.RAST.CDS.1887 | -
oligopeptide transporting ATPase | ATP [cytosol] + H2O [cytosol] + glyasp [extracellular space] => H+ [cytosol] + ADP [cytosol] + Phosphate [cytosol] + glyasp [cytosol] | several | 3.6.3.23 | Latilactobacillus_sakei_ELA214064__testmultiplegenomes.RAST.CDS.1887 | -
Dipeptide transport via ABC system gly pro L | ATP [cytosol] + H2O [cytosol] + Glycylproline [extracellular space] => H+ [cytosol] + ADP [cytosol] + Phosphate [cytosol] + Glycylproline [cytosol] | several | - | Latilactobacillus_sakei_ELA214064__testmultiplegenomes.RAST.CDS.1887 | -
oligopeptide transporting ATPase | ATP [cytosol] + H2O [cytosol] + Cys Gly [extracellular space] => H+ [cytosol] + ADP [cytosol] + Phosphate [cytosol] + Cys Gly [cytosol] | several | 3.6.3.23, 3.A.1.5.- | Latilactobacillus_sakei_ELA214064__testmultiplegenomes.RAST.CDS.1887 | -
oligopeptide transporting ATPase | ATP [cytosol] + H2O [cytosol] + alagln [extracellular space] => H+ [cytosol] + ADP [cytosol] + Phosphate [cytosol] + alagln [cytosol] | several | 3.6.3.23, 3.A.1.5.- | Latilactobacillus_sakei_ELA214064__testmultiplegenomes.RAST.CDS.1887 | -
Dipeptide transport via ABC system ala glu | ATP [cytosol] + H2O [cytosol] + alaglu [extracellular space] => H+ [cytosol] + ADP [cytosol] + Phosphate [cytosol] + alaglu [cytosol] | several | - | Latilactobacillus_sakei_ELA214064__testmultiplegenomes.RAST.CDS.1887 | -
oligopeptide transporting ATPase | ATP [cytosol] + H2O [cytosol] + L-alanylglycine [extracellular space] => H+ [cytosol] + ADP [cytosol] + Phosphate [cytosol] + L-alanylglycine [cytosol] | several | 3.6.3.23, 3.A.1.5.- | Latilactobacillus_sakei_ELA214064__testmultiplegenomes.RAST.CDS.1887 | -
oligopeptide transporting ATPase | ATP [cytosol] + H2O [cytosol] + L alaninylhistidine [extracellular space] => H+ [cytosol] + ADP [cytosol] + Phosphate [cytosol] + L alaninylhistidine [cytosol] | several | 3.6.3.23, 3.A.1.5.- | Latilactobacillus_sakei_ELA214064__testmultiplegenomes.RAST.CDS.1887 | -
oligopeptide transporting ATPase | ATP [cytosol] + H2O [cytosol] + L alaninylleucine [extracellular space] => H+ [cytosol] + ADP [cytosol] + Phosphate [cytosol] + L alaninylleucine [cytosol] | several | 3.6.3.23, 3.A.1.5.- | Latilactobacillus_sakei_ELA214064__testmultiplegenomes.RAST.CDS.1887 | -
Dipeptide transport via ABC system ala thr | ATP [cytosol] + H2O [cytosol] + L alaninylthreonine [extracellular space] => H+ [cytosol] + ADP [cytosol] + Phosphate [cytosol] + L alaninylthreonine [cytosol] | several | - | Latilactobacillus_sakei_ELA214064__testmultiplegenomes.RAST.CDS.1887 | -
Dipeptide transport via ABC system gly asn | ATP [cytosol] + H2O [cytosol] + glyasn [extracellular space] => H+ [cytosol] + ADP [cytosol] + Phosphate [cytosol] + glyasn [cytosol] | several | - | Latilactobacillus_sakei_ELA214064__testmultiplegenomes.RAST.CDS.1887 | -
oligopeptide transporting ATPase | ATP [cytosol] + H2O [cytosol] + L glycinylglutamine [extracellular space] => H+ [cytosol] + ADP [cytosol] + Phosphate [cytosol] + L glycinylglutamine [cytosol] | several | 3.6.3.23, 3.A.1.5.- | Latilactobacillus_sakei_ELA214064__testmultiplegenomes.RAST.CDS.1887 | -
D galactose transport in via proton symport | D-Galactose [extracellular space] + H+ [extracellular space] <=> H+ [cytosol] + D-Galactose [cytosol] | several | - | Latilactobacillus_sakei_ELA214064__testmultiplegenomes.RAST.CDS.1459 | -
D gluconate transport via proton symport reversible | D-Gluconate [extracellular space] + H+ [extracellular space] <=> H+ [cytosol] + D-Gluconate [cytosol] | several | - | Latilactobacillus_sakei_ELA214064__testmultiplegenomes.RAST.CDS.1868 | -
TRANS RXNBWI 115637cemaizeexpGLY | Glycine [extracellular space] + H+ [extracellular space] <=> H+ [cytosol] + Glycine [cytosol] | several | 2.A.3.1.- | unknown gene | -
Maltose permease MAL31 | H+ [extracellular space] + L-Malate [extracellular space] <=> H+ [cytosol] + L-Malate [cytosol] | several | 2.A.56.-.- | Latilactobacillus_sakei_ELA214064__testmultiplegenomes.RAST.CDS.1796 | -
L methionine S oxide transport via ABC system | ATP [cytosol] + H2O [cytosol] + L-Methionine Sulfoxide [extracellular space] => H+ [cytosol] + ADP [cytosol] + Phosphate [cytosol] + L-Methionine Sulfoxide [cytosol] | several | - | Latilactobacillus_sakei_ELA214064__testmultiplegenomes.RAST.CDS.496 and Latilactobacillus_sakei_ELA214064__testmultiplegenomes.RAST.CDS.497 | -
L methionine R oxide transport via ABC system | ATP [cytosol] + H2O [cytosol] + L-methionine-R-sulfoxide [extracellular space] => H+ [cytosol] + ADP [cytosol] + Phosphate [cytosol] + L-methionine-R-sulfoxide [cytosol] | several | - | Latilactobacillus_sakei_ELA214064__testmultiplegenomes.RAST.CDS.496 and Latilactobacillus_sakei_ELA214064__testmultiplegenomes.RAST.CDS.497 | -
manganese transport in via proton symport | H+ [extracellular space] + Manganese [extracellular space] => H+ [cytosol] + Manganese [cytosol] | several | 2.A.55.-.- | Latilactobacillus_sakei_ELA214064__testmultiplegenomes.RAST.CDS.1916 or Latilactobacillus_sakei_ELA214064__testmultiplegenomes.RAST.CDS.1147 | -
TRANS RXNBWI 115637cemaizeexpPRO | H+ [extracellular space] + L-Proline [extracellular space] <=> H+ [cytosol] + L-Proline [cytosol] | several | - | unknown gene | -
riboflavin transport in via proton symport | H+ [extracellular space] + Riboflavin [extracellular space] <=> H+ [cytosol] + Riboflavin [cytosol] | several | - | Latilactobacillus_sakei_ELA214064__testmultiplegenomes.RAST.CDS.588 | -
sulfate transport in via proton symport | H+ [extracellular space] + Sulfate [extracellular space] => H+ [cytosol] + Sulfate [cytosol] | several | 2.A.53.-.- | unknown gene | -
TRANS RXNBWI 115637cemaizeexpTRP | H+ [extracellular space] + L-Tryptophan [extracellular space] <=> H+ [cytosol] + L-Tryptophan [cytosol] | several | 2.A.3.1.- | unknown gene | -
TRANS RXNBWI 115637cemaizeexpVAL | H+ [extracellular space] + L-Valine [extracellular space] <=> H+ [cytosol] + L-Valine [cytosol] | several | - | unknown gene | -
D xylose transport in via proton symport | H+ [extracellular space] + D-Xylose [extracellular space] <=> H+ [cytosol] + D-Xylose [cytosol] | several | - | Latilactobacillus_sakei_ELA214064__testmultiplegenomes.RAST.CDS.1459 | -
allantoin transport in via proton symport | Allantoin [extracellular space] + H+ [extracellular space] <=> H+ [cytosol] + Allantoin [cytosol] | several | - | Latilactobacillus_sakei_ELA214064__testmultiplegenomes.RAST.CDS.404 | -
1 2 diacylglycerol transport via flipping periplasm to cytoplasm n C18 0 | 1,2-Diacyl-sn-glycerol (dioctadecanoyl, n-C18:0) [extracellular space] => 1,2-Diacyl-sn-glycerol (dioctadecanoyl, n-C18:0) [cytosol] | several | - | unknown gene | -
Adenosylcobalamin transport via ABC system periplasm | ATP [cytosol] + H2O [cytosol] + Adenosylcobalamin [extracellular space] => H+ [cytosol] + ADP [cytosol] + Phosphate [cytosol] + Adenosylcobalamin [cytosol] | several | 3.6.3.33 | Latilactobacillus_sakei_ELA214064__testmultiplegenomes.RAST.CDS.1290 | -
ABC 5 RXNcp | ATP [cytosol] + H2O [cytosol] + Cob(I)alamin [extracellular space] => H+ [cytosol] + ADP [cytosol] + Phosphate [cytosol] + Cob(I)alamin [cytosol] | several | 3.6.3.33 | Latilactobacillus_sakei_ELA214064__testmultiplegenomes.RAST.CDS.1290 | -
Chlorideproton antiport | H+ [cytosol] + 2 Chloride [extracellular space] <=> H+ [extracellular space] + 2 Chloride [cytosol] | several | - | Latilactobacillus_sakei_ELA214064__testmultiplegenomes.RAST.CDS.205 | -
cobalt Co plus 2 transport via diffusion extracellular to periplasm | Co2+ [cytosol] <=> Co2+ [extracellular space] | several | - | Latilactobacillus_sakei_ELA214064__testmultiplegenomes.RAST.CDS.1577 or Latilactobacillus_sakei_ELA214064__testmultiplegenomes.RAST.CDS.897 | -
L carnitine outward transport H plus antiport | L-Carnitine [extracellular space] + H+ [extracellular space] <=> H+ [cytosol] + L-Carnitine [cytosol] | several | - | Latilactobacillus_sakei_ELA214064__testmultiplegenomes.RAST.CDS.1903 | -
M diaminopimelic acid ABC transport periplasm | ATP [cytosol] + H2O [cytosol] + 26dap_M [extracellular space] => H+ [cytosol] + ADP [cytosol] + Phosphate [cytosol] + 26dap_M [cytosol] | several | 7.4.2.- | unknown gene | -
Fatty acid dodecanoate transport via facilitated irreversible diffusion extracellular to periplasm | Dodecanoate (n-C12:0) [extracellular space] => Dodecanoate (n-C12:0) [cytosol] | several | - | unknown gene | -
hydrogen transport via diffusion extracellular to periplasm | Hydrogen [cytosol] <=> Hydrogen [extracellular space] | several | - | unknown gene | -
Mercury Hg plus 2 ABC transporter periplasm | ATP [cytosol] + H2O [cytosol] + Mercury charged 2 [cytosol] => H+ [cytosol] + ADP [cytosol] + Phosphate [cytosol] + Mercury charged 2 [extracellular space] | several | - | Latilactobacillus_sakei_ELA214064__testmultiplegenomes.RAST.CDS.191 or Latilactobacillus_sakei_ELA214064__testmultiplegenomes.RAST.CDS.159 or Latilactobacillus_sakei_ELA214064__testmultiplegenomes.RAST.CDS.1269 or Latilactobacillus_sakei_ELA214064__testmultiplegenomes.RAST.CDS.1388 or Latilactobacillus_sakei_ELA214064__testmultiplegenomes.RAST.CDS.648 | -
Thiamine transporter | H+ [extracellular space] + Thiamin [extracellular space] <=> H+ [cytosol] + Thiamin [cytosol] | several | - | Latilactobacillus_sakei_ELA214064__testmultiplegenomes.RAST.CDS.404 | -
TRANS RXNBWI 115637cemaizeexpCYS | L-Cysteine [extracellular space] + H+ [extracellular space] <=> H+ [cytosol] + L-Cysteine [cytosol] | several | - | unknown gene | -
S adenosylmethionine permease SAM3 | S-Adenosyl-L-methionine [extracellular space] + H+ [extracellular space] <=> H+ [cytosol] + S-Adenosyl-L-methionine [cytosol] | several | - | unknown gene | -
GABA specific permease | 5-Amino-4-oxopentanoate [extracellular space] + H+ [extracellular space] => H+ [cytosol] + 5-Amino-4-oxopentanoate [cytosol] | several | - | unknown gene | -
NADH dehydrogenase demethylmenaquinone 8 28 protons | 2.8 H+ [extracellular space] + Nicotinamide adenine dinucleotide [cytosol] + 2-Demethylmenaquinol 8 [cytosol] => 3.8 H+ [cytosol] + Nicotinamide adenine dinucleotide - reduced [cytosol] + 2-Demethylmenaquinone 8 [cytosol] | several | 1.6.5.3 | unknown gene | -
Tetradecanoate transport via proton symport | H+ [extracellular space] + Tetradecanoate (n-C14:0) [extracellular space] => H+ [cytosol] + Tetradecanoate (n-C14:0) [cytosol] | several | - | unknown gene | -
Lead Pb plus 2 ABC transporter | ATP [cytosol] + H2O [cytosol] + Pb [cytosol] => H+ [cytosol] + ADP [cytosol] + Phosphate [cytosol] + Pb [extracellular space] | several | - | Latilactobacillus_sakei_ELA214064__testmultiplegenomes.RAST.CDS.159 or Latilactobacillus_sakei_ELA214064__testmultiplegenomes.RAST.CDS.1269 or Latilactobacillus_sakei_ELA214064__testmultiplegenomes.RAST.CDS.1388 or Latilactobacillus_sakei_ELA214064__testmultiplegenomes.RAST.CDS.648 or Latilactobacillus_sakei_ELA214064__testmultiplegenomes.RAST.CDS.191 | -
Methane Transport | Methane [extracellular space] <=> Methane [cytosol] | several | - | unknown gene | -
Methanol diffusion | Methanol [extracellular space] <=> Methanol [cytosol] | several | - | unknown gene | -
4 Hydroxybenzoate transport via proton symport | 4-Hydroxybenzoate [extracellular space] + H+ [extracellular space] => H+ [cytosol] + 4-Hydroxybenzoate [cytosol] | several | - | unknown gene | -
Pyridoxal transport | Pyridoxal [extracellular space] <=> Pyridoxal [cytosol] | several | - | unknown gene | -
Gly Cys ABC transporters | ATP [cytosol] + H2O [cytosol] + glycys [extracellular space] => H+ [cytosol] + ADP [cytosol] + Phosphate [cytosol] + glycys [cytosol] | several | 3.A.1.5.- | Latilactobacillus_sakei_ELA214064__testmultiplegenomes.RAST.CDS.926 or Latilactobacillus_sakei_ELA214064__testmultiplegenomes.RAST.CDS.1887 or Latilactobacillus_sakei_ELA214064__testmultiplegenomes.RAST.CDS.925 | -
Gly Leu ABC transporters | ATP [cytosol] + H2O [cytosol] + Glycylleucine [extracellular space] => H+ [cytosol] + ADP [cytosol] + Phosphate [cytosol] + Glycylleucine [cytosol] | several | 3.A.1.5.- | Latilactobacillus_sakei_ELA214064__testmultiplegenomes.RAST.CDS.1887 | -
Gly Phe ABC transporters | ATP [cytosol] + H2O [cytosol] + Glycylphenylalanine [extracellular space] => H+ [cytosol] + ADP [cytosol] + Phosphate [cytosol] + Glycylphenylalanine [cytosol] | several | 3.A.1.5.- | Latilactobacillus_sakei_ELA214064__testmultiplegenomes.RAST.CDS.1887 | -
Gly Try ABC transporters | ATP [cytosol] + H2O [cytosol] + glytyr [extracellular space] => H+ [cytosol] + ADP [cytosol] + Phosphate [cytosol] + glytyr [cytosol] | several | 3.A.1.5.- | Latilactobacillus_sakei_ELA214064__testmultiplegenomes.RAST.CDS.1887 | -
S Adenosyl L homocysteine transporter | S-Ribosyl-L-homocysteine [cytosol] => S-Ribosyl-L-homocysteine [extracellular space] | several | - | unknown gene | -
spermidine transport via ABC system | ATP [cytosol] + H2O [cytosol] + Spermidine [extracellular space] => H+ [cytosol] + ADP [cytosol] + Phosphate [cytosol] + Spermidine [cytosol] | several | 3.6.3.31 | Latilactobacillus_sakei_ELA214064__testmultiplegenomes.RAST.CDS.258 or Latilactobacillus_sakei_ELA214064__testmultiplegenomes.RAST.CDS.259 or Latilactobacillus_sakei_ELA214064__testmultiplegenomes.RAST.CDS.256 or Latilactobacillus_sakei_ELA214064__testmultiplegenomes.RAST.CDS.257 | -
spermidine transport in via proton antiport | H+ [extracellular space] + Spermidine [cytosol] <=> H+ [cytosol] + Spermidine [extracellular space] | several | - | unknown gene | -
TRANS RXN 187ce | Potassium [cytosol] => Potassium [extracellular space] | several | 1.A.1.-.- | Latilactobacillus_sakei_ELA214064__testmultiplegenomes.RAST.CDS.1281 | -
TRANS RXN 3ce | H+ [extracellular space] + Potassium [extracellular space] <=> H+ [cytosol] + Potassium [cytosol] | several | 2.A.37.-.- | Latilactobacillus_sakei_ELA214064__testmultiplegenomes.RAST.CDS.445 | -
TRANS RXNBWI 115637cemaizeexpGLT | H+ [cytosol] + L-Glutamate [cytosol] => L-Glutamate [extracellular space] + H+ [extracellular space] | several | - | Latilactobacillus_sakei_ELA214064__testmultiplegenomes.RAST.CDS.2003 | -
Na plus glutamate symport | L-Glutamate [extracellular space] + Sodium [extracellular space] <=> L-Glutamate [cytosol] + Sodium [cytosol] | several | - | Latilactobacillus_sakei_ELA214064__testmultiplegenomes.RAST.CDS.2003 | -
L lysine transport out via proton antiport reversible | H+ [extracellular space] + L-Lysine [cytosol] => H+ [cytosol] + L-Lysine [extracellular space] | several | - | unknown gene | -
TRANS RXN 58cp | H+ [extracellular space] + L-Lysine [extracellular space] <=> H+ [cytosol] + L-Lysine [cytosol] | several | - | Latilactobacillus_sakei_ELA214064__testmultiplegenomes.RAST.CDS.1420 | -
Copper transporting ATPase | ATP [cytosol] + H2O [cytosol] + Copper [cytosol] => H+ [cytosol] + ADP [cytosol] + Phosphate [cytosol] + Copper [extracellular space] | several | 3.6.3.-, 3.6.3.4, 3.A.3.-.- | Latilactobacillus_sakei_ELA214064__testmultiplegenomes.RAST.CDS.648 or Latilactobacillus_sakei_ELA214064__testmultiplegenomes.RAST.CDS.1388 or Latilactobacillus_sakei_ELA214064__testmultiplegenomes.RAST.CDS.159 or Latilactobacillus_sakei_ELA214064__testmultiplegenomes.RAST.CDS.1269 or Latilactobacillus_sakei_ELA214064__testmultiplegenomes.RAST.CDS.191 | -
Copper transport via ABC system | ATP [cytosol] + H2O [cytosol] + Copper [extracellular space] => H+ [cytosol] + ADP [cytosol] + Phosphate [cytosol] + Copper [cytosol] | several | - | Latilactobacillus_sakei_ELA214064__testmultiplegenomes.RAST.CDS.159 or Latilactobacillus_sakei_ELA214064__testmultiplegenomes.RAST.CDS.1269 or Latilactobacillus_sakei_ELA214064__testmultiplegenomes.RAST.CDS.1388 or Latilactobacillus_sakei_ELA214064__testmultiplegenomes.RAST.CDS.648 or Latilactobacillus_sakei_ELA214064__testmultiplegenomes.RAST.CDS.191 | -
TRANS RXN 141ce | Magnesium [cytosol] <=> Magnesium [extracellular space] | several | 1.A.35.-.- | Latilactobacillus_sakei_ELA214064__testmultiplegenomes.RAST.CDS.1577 or Latilactobacillus_sakei_ELA214064__testmultiplegenomes.RAST.CDS.897 | -
Mg2 plus importing ATPase | ATP [cytosol] + H2O [cytosol] + Magnesium [extracellular space] => H+ [cytosol] + ADP [cytosol] + Phosphate [cytosol] + Magnesium [cytosol] | several | 3.6.3.2, 7.2.2.m | unknown gene | -
cytochrome c reductase menaquinol 2 protons | Menaquinol 8 [cytosol] + 2 cytcox [cytosol] => 2 H+ [extracellular space] + Menaquinone 8 [cytosol] + 2 cytcr [cytosol] | several | - | unknown gene | -
cytochrome c oxidase 2 protons translocated | 6 H+ [cytosol] + 0.5 O2 [cytosol] + cytcr [cytosol] => H2O [cytosol] + 4 H+ [extracellular space] + cytcox [cytosol] | several | - | unknown gene | -